Inorganic Ion Transport and Metabolism in an organism or community that the file does not name
Subsystem of Complete_Halomonas (EnuhBlaise/Halomonas-elongata-Genome-Scale-Model), a genome-scale metabolic model of an organism or community that the file does not name. It holds 51 reactions and 56 genes.
The model file names no subsystems; reactions are grouped by the subsystem or pathway that their identifiers have in BiGG, VMH, KEGG or MetaCyc, so a group may be only a fragment of its pathway.

1. Arsenate reductase, EC 1.20.4.1
   Arsenate + 2 Reduced glutathione => Arsenite + Oxidized glutathione + H2O  (cytosol)
   Genes: fig_6666666_879901_peg_226

2. Calcium / sodium antiporter (1:1)
   Calcium [cytosol] + Sodium [periplasm] <=> Sodium [cytosol] + Calcium [periplasm]
   Genes: fig_6666666_879901_peg_3662

3. Chloride transport out via proton antiport (2:1) (periplasm)
   H+ [cytosol] + 2 Chloride [periplasm] => 2 Chloride [cytosol] + H+ [periplasm]
   Genes: fig_6666666_879901_peg_692

4. Cobalt (Co+2) transport out via proton antiport (periplasm)
   Co2+ [cytosol] + H+ [periplasm] => H+ [cytosol] + Co2+ [periplasm]
   Genes: fig_6666666_879901_peg_1678

5. Iron (II) transport via ABC system (periplasm)
   ATP [cytosol] + H2O [cytosol] + Fe2+ [periplasm] => ADP [cytosol] + Fe2+ [cytosol] + H+ [cytosol] + Phosphate [cytosol]
   Genes: fig_6666666_879901_peg_3443 or fig_6666666_879901_peg_553

6. Iron (III) transport via ABC system (periplasm to cytoplasm), EC 3.6.3.30
   ATP [cytosol] + H2O [cytosol] + Fe3+ [periplasm] => ADP [cytosol] + Fe3+ [cytosol] + H+ [cytosol] + Phosphate [cytosol]
   Genes: fig_6666666_879901_peg_2676 and fig_6666666_879901_peg_3322 and fig_6666666_879901_peg_3324

7. Iron transport from ferric-dicitrate via ABC system (periplasm)
   ATP [cytosol] + H2O [cytosol] + Fe(III)dicitrate [periplasm] => ADP [cytosol] + 2 Citrate [cytosol] + Fe3+ [cytosol] + H+ [cytosol] + Phosphate [cytosol]
   Genes: fig_6666666_879901_peg_2029 or fig_6666666_879901_peg_3760 or (fig_6666666_879901_peg_2029 and fig_6666666_879901_peg_3760) or (fig_6666666_879901_peg_2046 and fig_6666666_879901_peg_2047 and fig_6666666_879901_peg_2048)

8. Ferric 2,3-dihydroxybenzoylserine transport via ABC system (periplasm)
   ATP [cytosol] + H2O [cytosol] + Ferric 2,3-dihydroxybenzoylserine [periplasm] => ADP [cytosol] + Ferric 2,3-dihydroxybenzoylserine [cytosol] + H+ [cytosol] + Phosphate [cytosol]
   Genes: fig_6666666_879901_peg_2030 or (fig_6666666_879901_peg_2028 and fig_6666666_879901_peg_2029 and fig_6666666_879901_peg_2030)

9. Release of Fe(III) from ferric 2,3-dihydroxybenzoylserine
   Ferric 2,3-dihydroxybenzoylserine => 2,3-dihydroxybenzoylserine + Fe3+  (cytosol)

10. Ferric-dicitrate transport via ABC system (periplasm)
   ATP [cytosol] + H2O [cytosol] + Fe(III)hydroxamate [periplasm] => ADP [cytosol] + Fe(III)hydroxamate [cytosol] + H+ [cytosol] + Phosphate [cytosol]
   Genes: fig_6666666_879901_peg_2046 and fig_6666666_879901_peg_2047 and fig_6666666_879901_peg_2048

11. Fe(III)hydroxamate reductase
   2 Fe(III)hydroxamate + Reduced riboflavin => 2 Fe2+ + 2 Fe(III)hydoxamate, unloaded + 2 H+ + Riboflavin  (cytosol)

12. Fe(III)hydroxamate unloaded secretion
   Fe(III)hydoxamate, unloaded [cytosol] + H+ [periplasm] => H+ [cytosol] + Fe(III)hydoxamate, unloaded [periplasm]

13. Fe(III)hydroxamate unloaded secretion (extracellular)
   Fe(III)hydoxamate, unloaded [periplasm] + H+ [periplasm] => H+ [cytosol] + Fe(III)hydoxamate, unloaded [extracellular space]

14. Ferrichrome transport via ABC system (periplasm), EC 3.6.3.34
   ATP [cytosol] + H2O [cytosol] + Ferrichrome [periplasm] => ADP [cytosol] + Ferrichrome [cytosol] + H+ [cytosol] + Phosphate [cytosol]
   Genes: fig_6666666_879901_peg_2046 and fig_6666666_879901_peg_2047 and fig_6666666_879901_peg_2048

15. Ferrichrome reductase
   2 Ferrichrome + Reduced FMN => 2 Fe2+ + 2 Ferrichrome minus Fe(III) + FMN + 2 H+  (cytosol)

16. Ferrichrome (minus Fe) secretion (to periplasm)
   Ferrichrome minus Fe(III) [cytosol] + H+ [periplasm] => H+ [cytosol] + Ferrichrome minus Fe(III) [periplasm]

17. Ferrichrome (minus Fe) secretion (to extracellular)
   Ferrichrome minus Fe(III) [periplasm] + H+ [periplasm] => H+ [cytosol] + Ferrichrome minus Fe(III) [extracellular space]

18. Fe-enterobactin transport via ABC system (periplasm), EC 3.6.3.34
   ATP [cytosol] + H2O [cytosol] + Fe-enterobactin [periplasm] => ADP [cytosol] + Fe-enterobactin [cytosol] + H+ [cytosol] + Phosphate [cytosol]
   Genes: fig_6666666_879901_peg_2030 or (fig_6666666_879901_peg_2028 and fig_6666666_879901_peg_2029 and fig_6666666_879901_peg_2030)

19. Fe-enterobactin reduction (Fe(III)-unloading)
   2 Fe-enterobactin + Reduced riboflavin => 2 Enterochelin + 2 Fe2+ + 2 H+ + Riboflavin  (cytosol)

20. Enterochelin transport (secretion periplasm)
   Enterochelin [periplasm] + H+ [periplasm] => H+ [cytosol] + Enterochelin [extracellular space]
   Genes: fig_6666666_879901_peg_3439

21. Ferroxamine transport via ABC system (periplasm)
   ATP [cytosol] + H2O [cytosol] + Ferroxamine [periplasm] => ADP [cytosol] + Ferroxamine [cytosol] + H+ [cytosol] + Phosphate [cytosol]
   Genes: fig_6666666_879901_peg_2046 and fig_6666666_879901_peg_2047 and fig_6666666_879901_peg_2048

22. Ferroxamine reductase
   FADH2 + 2 Ferroxamine => FAD + 2 Fe2+ + 2 Ferroxamine minus Fe(3) + 2 H+  (cytosol)
   Genes: fig_6666666_879901_peg_2054

23. Ferroxamine (minus Fe3) secretion (to periplasm)
   Ferroxamine minus Fe(3) [cytosol] + H+ [periplasm] => H+ [cytosol] + Ferroxamine minus Fe(3) [periplasm]

24. Ferroxamine (minus Fe3) secretion (to extracellular)
   Ferroxamine minus Fe(3) [periplasm] + H+ [periplasm] => H+ [cytosol] + Ferroxamine minus Fe(3) [extracellular space]

25. Ferroxamine reductase
   2 Ferroxamine + Reduced FMN => 2 Fe2+ + 2 Ferroxamine minus Fe(3) + FMN + 2 H+  (cytosol)
   Genes: fig_6666666_879901_peg_2054

26. Ferroxamine reductase
   2 Ferroxamine + Reduced riboflavin => 2 Fe2+ + 2 Ferroxamine minus Fe(3) + 2 H+ + Riboflavin  (cytosol)
   Genes: fig_6666666_879901_peg_2054

27. Magnesium (Mg+2) ABC transporter (ubtake, periplasm), EC 3.6.3.2
   ATP [cytosol] + H2O [cytosol] + Magnesium [periplasm] => ADP [cytosol] + H+ [cytosol] + Magnesium [cytosol] + Phosphate [cytosol]
   Genes: fig_6666666_879901_peg_225 or fig_6666666_879901_peg_673

28. Molybdate transport via ABC system (periplasm), EC 3.6.3.29
   ATP [cytosol] + H2O [cytosol] + Molybdate [periplasm] => ADP [cytosol] + H+ [cytosol] + Molybdate [cytosol] + Phosphate [cytosol]
   Genes: (fig_6666666_879901_peg_1721 and fig_6666666_879901_peg_2517) or (fig_6666666_879901_peg_511 and fig_6666666_879901_peg_512) or (fig_6666666_879901_peg_511 and fig_6666666_879901_peg_513) or (fig_6666666_879901_peg_1721 and fig_6666666_879901_peg_2516 and fig_6666666_879901_peg_2517) or (fig_6666666_879901_peg_511 and fig_6666666_879901_peg_512 and fig_6666666_879901_peg_513) or (fig_6666666_879901_peg_511 and fig_6666666_879901_peg_513 and fig_6666666_879901_peg_514) or (fig_6666666_879901_peg_511 and fig_6666666_879901_peg_512 and fig_6666666_879901_peg_513 and fig_6666666_879901_peg_514)

29. Nitrious oxide transport (diffusion)
   Nitrous oxide [periplasm] <=> Nitrous oxide [cytosol]
   Genes: none (spontaneous)

30. Sodium proton antiporter (H:NA is 1.5) (periplasm)
   2 Sodium [cytosol] + 3 H+ [periplasm] => 3 H+ [cytosol] + 2 Sodium [periplasm]
   Genes: fig_6666666_879901_peg_2693

31. Sodium transport out via proton antiport (cytoplasm to periplasm)
   Sodium [cytosol] + H+ [periplasm] => H+ [cytosol] + Sodium [periplasm]
   Genes: fig_6666666_879901_peg_1336 or fig_6666666_879901_peg_1842 or fig_6666666_879901_peg_3038 or fig_6666666_879901_peg_525 or fig_6666666_879901_peg_756

32. Ammonia reversible transport (periplasm)
   Ammonium [periplasm] <=> Ammonium [cytosol]
   Genes: none (spontaneous)

33. Nitrate transport in via nitrite antiport (periplasm)
   Nitrite [cytosol] + Nitrate [periplasm] => Nitrate [cytosol] + Nitrite [periplasm]
   Genes: fig_6666666_879901_peg_3826

34. NO transport (diffusion)
   Nitric oxide [periplasm] <=> Nitric oxide [cytosol]
   Genes: none (spontaneous)

35. O2 transport via diffusion (periplasm)
   O2 [periplasm] <=> O2 [cytosol]
   Genes: none (spontaneous)

36. Phosphate transport via ABC system (uptake, periplasm), EC 3.6.3.27
   ATP [cytosol] + H2O [cytosol] + Phosphate [periplasm] => ADP [cytosol] + H+ [cytosol] + 2 Phosphate [cytosol]
   Genes: fig_6666666_879901_peg_1838 or fig_6666666_879901_peg_1841 or (fig_6666666_879901_peg_2397 and fig_6666666_879901_peg_2398 and fig_6666666_879901_peg_2399 and fig_6666666_879901_peg_2400)

37. Salmochelin S4 Fe III transport via ABC system periplasm
   ATP [cytosol] + H2O [cytosol] + Salmochelin-S4-Fe-III [periplasm] => ADP [cytosol] + H+ [cytosol] + Phosphate [cytosol] + Salmochelin-S4-Fe-III [cytosol]
   Genes: fig_6666666_879901_peg_2030 or (fig_6666666_879901_peg_2028 and fig_6666666_879901_peg_2029 and fig_6666666_879901_peg_2030) or (fig_6666666_879901_peg_2029 and fig_6666666_879901_peg_2127 and fig_6666666_879901_peg_2129)

38. Salmochelin S4 Fe III reduction Fe III unloading
   Reduced FMN + 2 Salmochelin-S4-Fe-III => 2 Fe2+ + FMN + 2 H+ + 2 Salmochelin-S4  (cytosol)

39. Salmochelin S4 transport secretion periplasm
   H+ [periplasm] + Salmochelin-S4 [periplasm] => H+ [cytosol] + Salmochelin-S4 [extracellular space]

40. Sulfate transport via ABC system (periplasm), EC 3.6.3.25
   ATP [cytosol] + H2O [cytosol] + Sulfate [periplasm] => ADP [cytosol] + H+ [cytosol] + Phosphate [cytosol] + Sulfate [cytosol]
   Genes: fig_6666666_879901_peg_1636 or fig_6666666_879901_peg_1900 or (fig_6666666_879901_peg_1721 and fig_6666666_879901_peg_2517) or (fig_6666666_879901_peg_511 and fig_6666666_879901_peg_512) or (fig_6666666_879901_peg_511 and fig_6666666_879901_peg_513) or (fig_6666666_879901_peg_1721 and fig_6666666_879901_peg_2516 and fig_6666666_879901_peg_2517) or (fig_6666666_879901_peg_511 and fig_6666666_879901_peg_512 and fig_6666666_879901_peg_513) or (fig_6666666_879901_peg_511 and fig_6666666_879901_peg_513 and fig_6666666_879901_peg_514) or (fig_6666666_879901_peg_511 and fig_6666666_879901_peg_512 and fig_6666666_879901_peg_513 and fig_6666666_879901_peg_514)

41. Thiosulfate transport via ABC system (periplasm), EC 3.6.3.25
   ATP [cytosol] + H2O [cytosol] + Thiosulfate [periplasm] => ADP [cytosol] + H+ [cytosol] + Phosphate [cytosol] + Thiosulfate [cytosol]
   Genes: fig_6666666_879901_peg_1636 or (fig_6666666_879901_peg_511 and fig_6666666_879901_peg_512) or (fig_6666666_879901_peg_511 and fig_6666666_879901_peg_513) or (fig_6666666_879901_peg_511 and fig_6666666_879901_peg_512 and fig_6666666_879901_peg_513) or (fig_6666666_879901_peg_511 and fig_6666666_879901_peg_513 and fig_6666666_879901_peg_514) or (fig_6666666_879901_peg_511 and fig_6666666_879901_peg_512 and fig_6666666_879901_peg_513 and fig_6666666_879901_peg_514)

42. Cadmium (Cd+2) transport out via proton antiport (periplasm)
   Cadmium [cytosol] + H+ [periplasm] => H+ [cytosol] + Cadmium [periplasm]
   Genes: fig_6666666_879901_peg_1678

43. Cadmium (+2) transport in via permease (no H+)
   Cadmium [periplasm] => Cadmium [cytosol]

44. Potassium transport in via proton symport (periplasm)
   H+ [periplasm] + Potassium [periplasm] => H+ [cytosol] + Potassium [cytosol]
   Genes: fig_6666666_879901_peg_1435 or fig_6666666_879901_peg_1436 or (fig_6666666_879901_peg_1435 and fig_6666666_879901_peg_1436)

45. Potassium transport out via proton antiport (periplasm)
   Potassium [cytosol] + H+ [periplasm] => H+ [cytosol] + Potassium [periplasm]
   Genes: fig_6666666_879901_peg_1336 or fig_6666666_879901_peg_1452 or fig_6666666_879901_peg_1842 or fig_6666666_879901_peg_460 or fig_6666666_879901_peg_756

46. Manganese (Mn+2) transport out via proton antiport (periplasm)
   Mn2+ [cytosol] + H+ [periplasm] => H+ [cytosol] + Mn2+ [periplasm]
   Genes: fig_6666666_879901_peg_1678

47. Manganese Mn2 transport via ABC system periplasm, EC 3.6.3.35
   ATP [cytosol] + H2O [cytosol] + Mn2+ [periplasm] => ADP [cytosol] + H+ [cytosol] + Mn2+ [cytosol] + Phosphate [cytosol]
   Genes: fig_6666666_879901_peg_1682 or (fig_6666666_879901_peg_783 and fig_6666666_879901_peg_785)

48. Nickle (Ni+2) transport out via proton antiport (periplasm)
   Nickel [cytosol] + H+ [periplasm] => H+ [cytosol] + Nickel [periplasm]
   Genes: fig_6666666_879901_peg_1678

49. Nickel transport via ABC system (uptake, periplasm), EC 3.6.3.24
   ATP [cytosol] + H2O [cytosol] + Nickel [periplasm] => ADP [cytosol] + H+ [cytosol] + Nickel [cytosol] + Phosphate [cytosol]
   Genes: fig_6666666_879901_peg_1620

50. Zinc (Zn+2) transport out via proton antiport (periplasm)
   Zinc [cytosol] + H+ [periplasm] => H+ [cytosol] + Zinc [periplasm]
   Genes: fig_6666666_879901_peg_1678

51. Zinc (Zn+2) transport via ABC system (periplasm), EC 3.6.3.5
   ATP [cytosol] + H2O [cytosol] + Zinc [periplasm] => ADP [cytosol] + H+ [cytosol] + Phosphate [cytosol] + Zinc [cytosol]
   Genes: fig_6666666_879901_peg_1682 or fig_6666666_879901_peg_2871 or (fig_6666666_879901_peg_3342 and fig_6666666_879901_peg_3343) or (fig_6666666_879901_peg_3341 and fig_6666666_879901_peg_3342 and fig_6666666_879901_peg_3343)